# Triacylglycerol metabolism TG(12:0/12:0/20:0) (PW007650)

Organism: Saccharomyces cerevisiae S288C
Source: YMDB

## Reactions of these enzymes among the pathway's metabolites
1. DG(12:0/20:0/0:0) + Cytidine triphosphate => PA(12:0/20:0) + Hydrogen Ion + CDP; enzyme: CTP-dependent diacylglycerol kinase 1 (DGK1)
2. PA(12:0/20:0) + Water => DG(12:0/20:0/0:0) + Phosphate; enzyme: Phosphatidic acid phosphohydrolase 1 (PAH1)
3. DG(12:0/20:0/0:0) + water => hydron + Palmitic acid + MG(12:0/0:0/0:0); enzyme: Lipase 3 (TGL3)
4. MG(12:0/0:0/0:0) + water => Palmitic acid + hydron + Glycerol; enzyme: Monoglyceride lipase (YJU3)

## Proteins
Diacylglycerol O-acyltransferase 1 (DGA1, YOR245C, Q08650); Probable 1-acyl-sn-glycerol-3-phosphate acyltransferase (SLC1, YDL052C, P33333); Glycerol-3-phosphate O-acyltransferase 1 (GPT1, YBL011W, P32784); Glycerol-3-phosphate O-acyltransferase 2 (GPT2, YKR067W, P36148); Lysophospholipid acyltransferase (ALE1, YOR175C, Q08548); CTP-dependent diacylglycerol kinase 1 (DGK1, YOR311C, Q12382); Sterol esterase TGL1 (TGL1, YKL140W, P34163); Lipase 2 (TGL2, YDR058C, P54857); Lipase 3 (TGL3, YMR313C, P40308); Lipase 5 (TGL5, YOR081C, Q12043); Lipase 4 (TGL4, YKR089C, P36165); Monoglyceride lipase (YJU3, YKL094W, P28321); Phosphatidic acid phosphohydrolase 1 (PAH1, YMR165C, P32567); Lysophosphatidic acid:oleoyl-CoA acyltransferase 1 (LOA1, YPR139C, Q06508)

## Metabolites
Coenzyme A; CDP; Palmitic acid; Glycerol 3-phosphate; Cytidine triphosphate; Glycerol; cerotic acid; hydron; water; phosphate; PA(16:0/16:1(9Z)); DG(12:0/20:0/0:0); LPA(12:0/0:0); MG(12:0/0:0/0:0); PA(12:0/20:0); TG(12:0/12:0/20:0)